# Microbial metabolism in diverse environments - Pistricoccus aurantiacus (part 1 of 2)
KEGG pathway paur01120
Organism: Pistricoccus aurantiacus (Prokaryotes > Bacteria > other Gammaproteobacteria > Pistricoccus)
Derived from the reference map by orthology, which does not show that the pathway is active here.
Class: Pathway map

[Methylcitrate cycle (module M00982, complete in this genome)]
(1) Oxaloacetate + Propanoyl-CoA <=> 2-Methylcitrate. 2-Methylcitrate + CoA <=> Propanoyl-CoA + Oxaloacetate + H2O (R00931, EC 2.3.3.5). Catalysed by 2-methylcitrate synthase: prpC (FGL86_15810).
(2) 2-Methylcitrate <=> 2-Methyl-trans-aconitate. 2-Methylcitrate <=> 2-Methyl-trans-aconitate + H2O (R11263, EC 4.2.1.117). Catalysed by 2-methylcitrate dehydratase (2-methyl-trans-aconitate forming): acnD (FGL86_15805).
(3) 2-Methyl-trans-aconitate <=> (Z)-But-2-ene-1,2,3-tricarboxylate (R11264, EC 5.3.3.-). Catalysed by 2-methylaconitate isomerase: prpF (FGL86_15800).
  Alternative to steps 2-3: 2-Methylcitrate <=> (Z)-But-2-ene-1,2,3-tricarboxylate. 2-Methylcitrate <=> (Z)-But-2-ene-1,2,3-tricarboxylate + H2O (R04424, EC 4.2.1.79). Catalysed by 2-methylcitrate dehydratase: prpD (FGL86_15795).
(4) (Z)-But-2-ene-1,2,3-tricarboxylate <=> (2S,3R)-3-Hydroxybutane-1,2,3-tricarboxylate. (2S,3R)-3-Hydroxybutane-1,2,3-tricarboxylate <=> (Z)-But-2-ene-1,2,3-tricarboxylate + H2O (R04425, EC 4.2.1.99). Catalysed by aconitate hydratase 2 / 2-methylisocitrate dehydratase: acnB (FGL86_12695); aconitate hydratase A / 2-methylisocitrate dehydratase: acnA (FGL86_06535), FGL86_12350.
(5) (2S,3R)-3-Hydroxybutane-1,2,3-tricarboxylate <=> Succinate. (2S,3R)-3-Hydroxybutane-1,2,3-tricarboxylate <=> Pyruvate + Succinate (R00409, EC 4.1.3.30). Catalysed by isocitrate/methylisocitrate lyase: FGL86_10300; methylisocitrate lyase: prpB (FGL86_15815).
(6) Succinate <=> Fumarate. Quinone + Succinate <=> Hydroquinone + Fumarate (R02164, EC 1.3.5.1). Catalysed by succinate dehydrogenase flavoprotein subunit: FGL86_10135; succinate dehydrogenase iron-sulfur subunit: FGL86_03205, FGL86_10140; succinate dehydrogenase cytochrome b subunit: sdhC (FGL86_10125); succinate dehydrogenase membrane anchor subunit: sdhD (FGL86_10130); succinate dehydrogenase flavoprotein subunit: frdA (FGL86_14165); succinate dehydrogenase iron-sulfur subunit: FGL86_14170; succinate dehydrogenase subunit C: FGL86_14175; succinate dehydrogenase subunit D: FGL86_14180.
(7) Fumarate <=> (S)-Malate. (S)-Malate <=> Fumarate + H2O (R01082, EC 4.2.1.2). Catalysed by fumarate hydratase, class I: FGL86_13180; fumarate hydratase, class II: FGL86_15245.
(8) (S)-Malate <=> Oxaloacetate. (S)-Malate + NAD+ <=> Oxaloacetate + NADH + H+ (R00342, EC 1.1.1.37). Catalysed by malate dehydrogenase: FGL86_09070.

[Ectoine biosynthesis, aspartate => ectoine (module M00033, complete in this genome)]
(1) L-Aspartate <=> 4-Phospho-L-aspartate. ATP + L-Aspartate <=> ADP + 4-Phospho-L-aspartate (R00480, EC 2.7.2.4). Catalysed by aspartate kinase: FGL86_01900.
(2) 4-Phospho-L-aspartate <=> L-Aspartate 4-semialdehyde. L-Aspartate 4-semialdehyde + Orthophosphate + NADP+ <=> 4-Phospho-L-aspartate + NADPH + H+ (R02291, EC 1.2.1.11). Catalysed by aspartate-semialdehyde dehydrogenase: asd (FGL86_15595).
(3) L-Aspartate 4-semialdehyde <=> L-2,4-Diaminobutanoate. L-Glutamate + L-Aspartate 4-semialdehyde <=> 2-Oxoglutarate + L-2,4-Diaminobutanoate (R06977, EC 2.6.1.76). Catalysed by diaminobutyrate-2-oxoglutarate transaminase: ectB (FGL86_13405); L-2,4-diaminobutyrate transaminase: FGL86_17245.
(4) L-2,4-Diaminobutanoate <=> N(gamma)-Acetyldiaminobutyrate. L-2,4-Diaminobutanoate + Acetyl-CoA <=> N(gamma)-Acetyldiaminobutyrate + CoA (R06978, EC 2.3.1.178). Catalysed by L-2,4-diaminobutyric acid acetyltransferase: ectA (FGL86_13400).
(5) N(gamma)-Acetyldiaminobutyrate <=> Ectoine. N(gamma)-Acetyldiaminobutyrate <=> H2O + Ectoine (R06979, EC 4.2.1.108). Catalysed by L-ectoine synthase: FGL86_13410.

[Pentose phosphate pathway, non-oxidative phase, fructose-6P => ribose-5P (module M00007, complete in this genome)]
(1) D-Fructose 6-phosphate + D-Glyceraldehyde 3-phosphate <=> D-Erythrose 4-phosphate + D-Xylulose 5-phosphate (R01067, EC 2.2.1.1). Catalysed by transketolase: tkt (FGL86_02700).
(2) D-Erythrose 4-phosphate + D-Fructose 6-phosphate <=> Sedoheptulose 7-phosphate + D-Glyceraldehyde 3-phosphate. Sedoheptulose 7-phosphate + D-Glyceraldehyde 3-phosphate <=> D-Erythrose 4-phosphate + D-Fructose 6-phosphate (R08575, EC 2.2.1.2). Catalysed by transaldolase: tal (FGL86_10960).
(3) Sedoheptulose 7-phosphate + D-Glyceraldehyde 3-phosphate <=> D-Ribose 5-phosphate + D-Xylulose 5-phosphate (R01641, EC 2.2.1.1). Catalysed by transketolase: tkt.
(4) D-Xylulose 5-phosphate <=> D-Ribulose 5-phosphate. D-Ribulose 5-phosphate <=> D-Xylulose 5-phosphate (R01529, EC 5.1.3.1). Catalysed by ribulose-phosphate 3-epimerase: FGL86_15910.
(5) D-Ribulose 5-phosphate <=> D-Ribose 5-phosphate. D-Ribose 5-phosphate <=> D-Ribulose 5-phosphate (R01056, EC 5.3.1.6). Catalysed by ribose 5-phosphate isomerase A: rpiA (FGL86_04375).

[Denitrification, nitrate => nitrogen (module M00529, complete in this genome)]
(1) Nitrate <=> Nitrite. Nitrite + Acceptor + H2O <=> Nitrate + Reduced acceptor (R00798, EC 1.7.99.-). Catalysed by nitrate reductase / nitrite oxidoreductase, alpha subunit: FGL86_16560; nitrate reductase / nitrite oxidoreductase, beta subunit: narH (FGL86_16555); nitrate reductase gamma subunit: narI (FGL86_16545).
(2) Nitrite <=> Nitric oxide. Nitric oxide + H2O + Ferricytochrome c <=> Nitrite + Ferrocytochrome c + H+ (R00783, EC 1.7.2.1). Catalysed by nitrite reductase (NO-forming) / hydroxylamine reductase: FGL86_16685. Alternatively: Nitric oxide + H2O + Oxidized azurin <=> Nitrite + Reduced azurin + H+ (R00785, EC 1.7.2.1). Catalysed by nitrite reductase (NO-forming) / hydroxylamine reductase: FGL86_16685.
(3) Nitric oxide <=> Nitrous oxide. 2 Nitric oxide + 2 Ferrocytochrome c + 2 H+ <=> Nitrous oxide + 2 Ferricytochrome c + H2O (R00294, EC 1.7.2.5). Catalysed by nitric oxide reductase subunit C: FGL86_09360; nitric oxide reductase subunit B: FGL86_09365.
(4) Nitrous oxide <=> Nitrogen. Nitrogen + 2 Ferricytochrome c + H2O <=> Nitrous oxide + 2 Ferrocytochrome c + 2 H+ (R02804, EC 1.7.2.4). Catalysed by nitrous-oxide reductase: FGL86_09345.

[Entner-Doudoroff pathway, glucose-6P => glyceraldehyde-3P + pyruvate (module M00008, complete in this genome)]
(1) beta-D-Glucose 6-phosphate <=> D-Glucono-1,5-lactone 6-phosphate. beta-D-Glucose 6-phosphate + NADP+ <=> D-Glucono-1,5-lactone 6-phosphate + NADPH + H+ (R02736, EC 1.1.1.363, 1.1.1.49). Catalysed by glucose-6-phosphate 1-dehydrogenase: zwf (FGL86_17660).
(2) D-Glucono-1,5-lactone 6-phosphate <=> 6-Phospho-D-gluconate. D-Glucono-1,5-lactone 6-phosphate + H2O <=> 6-Phospho-D-gluconate (R02035, EC 3.1.1.31). Catalysed by 6-phosphogluconolactonase: pgl (FGL86_17655).
(3) 6-Phospho-D-gluconate <=> 2-Dehydro-3-deoxy-6-phospho-D-gluconate. 6-Phospho-D-gluconate <=> 2-Dehydro-3-deoxy-6-phospho-D-gluconate + H2O (R02036, EC 4.2.1.12). Catalysed by phosphogluconate dehydratase: FGL86_17515.
(4) 2-Dehydro-3-deoxy-6-phospho-D-gluconate <=> D-Glyceraldehyde 3-phosphate + Pyruvate (R05605, EC 4.1.2.14). Catalysed by 2-dehydro-3-deoxyphosphogluconate aldolase / (4S)-4-hydroxy-2-oxoglutarate aldolase: FGL86_17650.

[Ectoine degradation, ectoine => aspartate (module M00919, complete in this genome)]
(1) Ectoine <=> N(alpha)-Acetyl-L-2,4-diaminobutyrate. Ectoine + H2O <=> N(alpha)-Acetyl-L-2,4-diaminobutyrate (R09800, EC 3.5.4.44). Catalysed by ectoine hydrolase: doeA (FGL86_17275).
(2) N(alpha)-Acetyl-L-2,4-diaminobutyrate <=> L-2,4-Diaminobutanoate. N(alpha)-Acetyl-L-2,4-diaminobutyrate + H2O <=> L-2,4-Diaminobutanoate + Acetate (R09801, EC 3.5.1.125). Catalysed by N2-acetyl-L-2,4-diaminobutanoate deacetylase: doeB (FGL86_17270).
(3) L-2,4-Diaminobutanoate <=> L-Aspartate 4-semialdehyde. Reaction R06977 (ectB, FGL86_17245), as in step 3 of module M00033.
(4) L-Aspartate 4-semialdehyde <=> L-Aspartate. L-Aspartate 4-semialdehyde + NAD+ + H2O <=> L-Aspartate + NADH + H+ (R09805, EC 1.2.1.-). Catalysed by aspartate-semialdehyde dehydrogenase: FGL86_17250.

[Dimethylsulfoniopropionate (DMSP) degradation, cleavage pathway, DMSP => acetyl-CoA (module M00991, complete in this genome)]
(1) S,S-Dimethyl-beta-propiothetin <=> Dimethyl sulfide + 3-Hydroxypropanoate. S,S-Dimethyl-beta-propiothetin + H2O <=> Dimethyl sulfide + 3-Hydroxypropanoate (R13452). Catalysed by DMSP lyase: FGL86_00625.
(2) 3-Hydroxypropanoate <=> 3-Oxopropanoate (R13457). Catalysed by 3-hydroxypropionate dehydrogenase: FGL86_00635.
(3) 3-Oxopropanoate <=> Acetyl-CoA. 3-Oxopropanoate + CoA + NAD+ <=> Acetyl-CoA + CO2 + NADH + H+ (R00705, EC 1.2.1.18, 1.2.1.27). Catalysed by malonate-semialdehyde dehydrogenase (acetylating) / methylmalonate-semialdehyde dehydrogenase: FGL86_00560, FGL86_00640, FGL86_02160. Alternatively: 3-Oxopropanoate + CoA + NADP+ <=> Acetyl-CoA + CO2 + NADPH + H+ (R00706, EC 1.2.1.18). Catalysed by malonate-semialdehyde dehydrogenase (acetylating) / methylmalonate-semialdehyde dehydrogenase: FGL86_00560, FGL86_00640, FGL86_02160.

[Phosphate acetyltransferase-acetate kinase pathway, acetyl-CoA => acetate (module M00579, complete in this genome)]
(1) Acetyl-CoA <=> Acetyl phosphate. Acetyl-CoA + Orthophosphate <=> CoA + Acetyl phosphate (R00230, EC 2.3.1.8). Catalysed by phosphate acetyltransferase: pta (FGL86_00065), FGL86_08600.
(2) Acetyl phosphate <=> Acetate. ATP + Acetate <=> ADP + Acetyl phosphate (R00315, EC 2.7.2.1). Catalysed by acetate kinase: FGL86_08605.

[Reductive pentose phosphate cycle (Calvin cycle) (module M00165, partly present)]
(1) CO2 + D-Ribulose 1,5-bisphosphate <=> 3-Phospho-D-glycerate. Reaction R00024. No gene is listed for this step.
(2) 3-Phospho-D-glycerate <=> 3-Phospho-D-glyceroyl phosphate. ATP + 3-Phospho-D-glycerate <=> ADP + 3-Phospho-D-glyceroyl phosphate (R01512, EC 2.7.2.3). Catalysed by phosphoglycerate kinase: FGL86_02715.
(3) 3-Phospho-D-glyceroyl phosphate <=> D-Glyceraldehyde 3-phosphate. D-Glyceraldehyde 3-phosphate + Orthophosphate + NAD+ <=> 3-Phospho-D-glyceroyl phosphate + NADH + H+ (R01061, EC 1.2.1.12). Catalysed by glyceraldehyde 3-phosphate dehydrogenase (phosphorylating): FGL86_15205, gap (FGL86_17610).
(4) D-Glyceraldehyde 3-phosphate <=> Glycerone phosphate (R01015, EC 5.3.1.1). Catalysed by triosephosphate isomerase (TIM): FGL86_05355.
(5) D-Glyceraldehyde 3-phosphate + Glycerone phosphate <=> D-Fructose 1,6-bisphosphate. D-Fructose 1,6-bisphosphate <=> Glycerone phosphate + D-Glyceraldehyde 3-phosphate (R01068, EC 4.1.2.13). Catalysed by fructose-bisphosphate aldolase, class II: FGL86_02720; fructose-bisphosphate aldolase, class I: FGL86_02705.
(6) D-Fructose 1,6-bisphosphate <=> D-Fructose 6-phosphate. Reaction R00762. No gene is listed for this step.
(7) D-Fructose 6-phosphate + D-Glyceraldehyde 3-phosphate <=> D-Erythrose 4-phosphate + D-Xylulose 5-phosphate. Reaction R01067 (tkt), as in step 1 of module M00007.
(8) D-Erythrose 4-phosphate + Glycerone phosphate <=> Sedoheptulose 1,7-bisphosphate. Sedoheptulose 1,7-bisphosphate <=> Glycerone phosphate + D-Erythrose 4-phosphate (R01829, EC 4.1.2.13). Catalysed by fructose-bisphosphate aldolase, class II: FGL86_02720; fructose-bisphosphate aldolase, class I: FGL86_02705.
(9) From the product of step 7: D-Erythrose 4-phosphate + D-Fructose 6-phosphate <=> Sedoheptulose 7-phosphate + D-Glyceraldehyde 3-phosphate. Reaction R08575 (tal), as in step 2 of module M00007.
(10) From the product of step 8: Sedoheptulose 1,7-bisphosphate <=> Sedoheptulose 7-phosphate. Reaction R01845. No gene is listed for this step.
(11) Sedoheptulose 7-phosphate + D-Glyceraldehyde 3-phosphate <=> D-Ribose 5-phosphate + D-Xylulose 5-phosphate. Reaction R01641 (tkt), as in step 3 of module M00007.
(12) D-Ribose 5-phosphate <=> D-Ribulose 5-phosphate. Reaction R01056 (rpiA), as in step 5 of module M00007.
(13) From the product of step 11: D-Xylulose 5-phosphate <=> D-Ribulose 5-phosphate. Reaction R01529 (FGL86_15910), as in step 4 of module M00007.
(14) D-Ribulose 5-phosphate <=> D-Ribulose 1,5-bisphosphate. ATP + D-Ribulose 5-phosphate <=> ADP + D-Ribulose 1,5-bisphosphate (R01523, EC 2.7.1.19). Catalysed by phosphoribulokinase: FGL86_08360.

[Pentose phosphate pathway (Pentose phosphate cycle) (module M00004, partly present)]
(1) beta-D-Glucose 6-phosphate <=> D-Glucono-1,5-lactone 6-phosphate. Reaction R02736 (zwf), as in step 1 of module M00008. Alternatively: beta-D-Glucose 6-phosphate + NAD+ <=> D-Glucono-1,5-lactone 6-phosphate + NADH + H+ (R10907, EC 1.1.1.363). Catalysed by glucose-6-phosphate 1-dehydrogenase: zwf.
(2) D-Glucono-1,5-lactone 6-phosphate <=> 6-Phospho-D-gluconate. Reaction R02035 (pgl), as in step 2 of module M00008.
(3) 6-Phospho-D-gluconate <=> D-Ribulose 5-phosphate. Reaction R01528 or R10221. No gene is listed for this step.
(4) D-Ribulose 5-phosphate <=> D-Xylulose 5-phosphate. Reaction R01529 (FGL86_15910), as in step 4 of module M00007.
(5) From the product of step 3: D-Ribulose 5-phosphate <=> D-Ribose 5-phosphate. Reaction R01056 (rpiA), as in step 5 of module M00007.
(6) D-Ribose 5-phosphate + D-Xylulose 5-phosphate <=> Sedoheptulose 7-phosphate + D-Glyceraldehyde 3-phosphate. Reaction R01641 (tkt), as in step 3 of module M00007.
(7) Sedoheptulose 7-phosphate + D-Glyceraldehyde 3-phosphate <=> D-Erythrose 4-phosphate + D-Fructose 6-phosphate. Reaction R08575 (tal), as in step 2 of module M00007.
(8) D-Erythrose 4-phosphate + D-Xylulose 5-phosphate <=> D-Fructose 6-phosphate + D-Glyceraldehyde 3-phosphate. Reaction R01067 (tkt), as in step 1 of module M00007.
(9) D-Fructose 6-phosphate <=> alpha-D-Glucose 6-phosphate. alpha-D-Glucose 6-phosphate <=> D-Fructose 6-phosphate (R13199, EC 5.3.1.9). Catalysed by glucose-6-phosphate isomerase: FGL86_16515, FGL86_17525.
(10) alpha-D-Glucose 6-phosphate <=> beta-D-Glucose 6-phosphate (R02739, EC 5.1.3.15, 5.3.1.9). Catalysed by glucose-6-phosphate 1-epimerase: FGL86_17065; glucose-6-phosphate isomerase: FGL86_16515, FGL86_17525.

[Reductive citrate cycle (Arnon-Buchanan cycle) (module M00173, partly present)]
(1) Acetyl-CoA <=> Pyruvate. Reaction R01196 or R10866. No gene is listed for this step.
(2) Pyruvate <=> Phosphoenolpyruvate. ATP + Pyruvate + H2O <=> AMP + Phosphoenolpyruvate + Orthophosphate (R00199, EC 2.7.9.2). Catalysed by pyruvate, water dikinase: ppsA (FGL86_12675).
(3) Phosphoenolpyruvate <=> Oxaloacetate. Orthophosphate + Oxaloacetate <=> H2O + Phosphoenolpyruvate + CO2 (R00345, EC 4.1.1.31). Catalysed by phosphoenolpyruvate carboxylase: FGL86_14195.
(4) Oxaloacetate <=> (S)-Malate. Reaction R00342 (FGL86_09070), as in step 8 of module M00982.
(5) (S)-Malate <=> Fumarate. Reaction R01082 (FGL86_13180, FGL86_15245), as in step 7 of module M00982.
(6) Fumarate <=> Succinate. Reaction R02164 (FGL86_10135, FGL86_03205, FGL86_10140, sdhC, sdhD, frdA, FGL86_14170, FGL86_14175, FGL86_14180), as in step 6 of module M00982.
(7) Succinate <=> Succinyl-CoA. ATP + Succinate + CoA <=> ADP + Orthophosphate + Succinyl-CoA (R00405, EC 6.2.1.5). Catalysed by succinyl-CoA synthetase alpha subunit: sucD (FGL86_10165); succinyl-CoA synthetase beta subunit: sucC (FGL86_10160).
(8) Succinyl-CoA <=> 2-Oxoglutarate. Reaction R01197. No gene is listed for this step.
(9) 2-Oxoglutarate <=> Isocitrate. Isocitrate + NADP+ <=> 2-Oxoglutarate + CO2 + NADPH + H+ (R00267, EC 1.1.1.42). Catalysed by isocitrate dehydrogenase: FGL86_06245, FGL86_10340, FGL86_10345.
(10) Isocitrate <=> cis-Aconitate. Isocitrate <=> cis-Aconitate + H2O (R01900, EC 4.2.1.3). Catalysed by aconitate hydratase 2 / 2-methylisocitrate dehydratase: acnB; aconitate hydratase A / 2-methylisocitrate dehydratase: acnA, FGL86_12350.
(11) cis-Aconitate <=> Citrate. Citrate <=> cis-Aconitate + H2O (R01325, EC 4.2.1.3). Catalysed by aconitate hydratase 2 / 2-methylisocitrate dehydratase: acnB; aconitate hydratase A / 2-methylisocitrate dehydratase: acnA, FGL86_12350.
(12) Citrate <=> (3S)-Citryl-CoA. Reaction R01322. No gene is listed for this step.
(13) (3S)-Citryl-CoA <=> Oxaloacetate + Acetyl-CoA. Reaction R00354. No gene is listed for this step.

[Lysine degradation, bacteria, L-lysine => glutarate => succinate/acetyl-CoA (module M00957, partly present)]
(1) L-Lysine <=> 5-Aminopentanamide. Reaction R00449. No gene is listed for this step.
(2) 5-Aminopentanamide <=> 5-Aminopentanoate. Reaction R02273. No gene is listed for this step.
(3) 5-Aminopentanoate <=> 5-Oxopentanoate. 5-Aminopentanoate + 2-Oxoglutarate <=> 5-Oxopentanoate + L-Glutamate (R02274, EC 2.6.1.48). Catalysed by 4-aminobutyrate aminotransferase / (S)-3-amino-2-methylpropionate transaminase / 5-aminovalerate transaminase: gabT (FGL86_02215).
(4) 5-Oxopentanoate <=> Glutarate. 5-Oxopentanoate + NAD+ + H2O <=> Glutarate + NADH + H+ (R02401, EC 1.2.1.20). Catalysed by succinate-semialdehyde dehydrogenase / glutarate-semialdehyde dehydrogenase: FGL86_02155, FGL86_02220, FGL86_03160, FGL86_15415.
(5) Glutarate + 2-Oxoglutarate <=> (S)-2-Hydroxyglutarate + Succinate. Reaction R12216. No gene is listed for this step.
(6) (S)-2-Hydroxyglutarate <=> 2-Oxoglutarate. (S)-2-Hydroxyglutarate + Quinone <=> 2-Oxoglutarate + Hydroquinone (R12217, EC 1.1.5.13). Catalysed by (S)-2-hydroxyglutarate dehydrogenase: lhgO (FGL86_06860).
(7) From the product of step 4: Glutarate <=> Glutaryl-CoA. Glutarate + Succinyl-CoA <=> Glutaryl-CoA + Succinate (R13035, EC 2.8.3.-). Catalysed by glutaryl-CoA transferase: FGL86_02225.
(8) Glutaryl-CoA <=> Crotonoyl-CoA. Glutaryl-CoA + Electron-transferring flavoprotein <=> Crotonoyl-CoA + Reduced electron-transferring flavoprotein + CO2 (R02488, EC 1.3.8.6). Catalysed by glutaryl-CoA dehydrogenase: FGL86_02230.
(9) Crotonoyl-CoA <=> (S)-3-Hydroxybutanoyl-CoA. (S)-3-Hydroxybutanoyl-CoA <=> Crotonoyl-CoA + H2O (R03026, EC 4.2.1.17). Catalysed by 3-hydroxyacyl-CoA dehydrogenase / enoyl-CoA hydratase / 3-hydroxybutyryl-CoA epimerase / enoyl-CoA isomerase: fadB (FGL86_15690).
(10) (S)-3-Hydroxybutanoyl-CoA <=> Acetoacetyl-CoA. (S)-3-Hydroxybutanoyl-CoA + NAD+ <=> Acetoacetyl-CoA + NADH + H+ (R01975, EC 1.1.1.35). Catalysed by 3-hydroxyacyl-CoA dehydrogenase / enoyl-CoA hydratase / 3-hydroxybutyryl-CoA epimerase / enoyl-CoA isomerase: fadB.
(11) Acetoacetyl-CoA <=> Acetyl-CoA. 2 Acetyl-CoA <=> CoA + Acetoacetyl-CoA (R00238, EC 2.3.1.16, 2.3.1.9). Catalysed by acetyl-CoA C-acetyltransferase: FGL86_05410, FGL86_10985; acetyl-CoA acyltransferase: fadA (FGL86_15685).

[Formaldehyde assimilation, serine pathway (module M00346, partly present)]
(1) Glycine <=> L-Serine. 5,10-Methylenetetrahydrofolate + Glycine + H2O <=> Tetrahydrofolate + L-Serine (R00945, EC 2.1.2.1). Catalysed by glycine hydroxymethyltransferase: FGL86_03285.
(2) L-Serine <=> Hydroxypyruvate. Reaction R00588. No gene is listed for this step.
(3) Hydroxypyruvate <=> D-Glycerate. D-Glycerate + NAD+ <=> Hydroxypyruvate + NADH + H+ (R01388, EC 1.1.1.29, 1.1.1.81). Catalysed by glycerate dehydrogenase: FGL86_13230; glyoxylate/hydroxypyruvate reductase: FGL86_17280.
(4) D-Glycerate <=> 2-Phospho-D-glycerate. D-Glycerate + ATP <=> 2-Phospho-D-glycerate + ADP (R08572, EC 2.7.1.165). Catalysed by glycerate 2-kinase: FGL86_07335.
(5) 2-Phospho-D-glycerate <=> Phosphoenolpyruvate. 2-Phospho-D-glycerate <=> Phosphoenolpyruvate + H2O (R00658, EC 4.2.1.11). Catalysed by enolase 1/2/3: FGL86_01970.
(6) Phosphoenolpyruvate <=> Oxaloacetate. Reaction R00345 (FGL86_14195), as in step 3 of module M00173.
(7) Oxaloacetate <=> (S)-Malate. Reaction R00342 (FGL86_09070), as in step 8 of module M00982.
(8) (S)-Malate <=> L-Malyl-CoA. Reaction R01256. No gene is listed for this step.
(9) L-Malyl-CoA <=> Glyoxylate. Reaction R00473. No gene is listed for this step.
(10) Glyoxylate <=> Glycine. Reaction R00588. No gene is listed for this step.

[Assimilatory sulfate reduction, sulfate => H2S (module M00176, partly present)]
(1) Sulfate <=> Adenylyl sulfate. ATP + Sulfate <=> Diphosphate + Adenylyl sulfate (R00529, EC 2.7.7.4). Catalysed by sulfate adenylyltransferase subunit 1: cysN (FGL86_09245); sulfate adenylyltransferase subunit 2: cysD (FGL86_09240).
(2) Adenylyl sulfate <=> 3'-Phosphoadenylyl sulfate. Reaction R00509. No gene is listed for this step.
(3) 3'-Phosphoadenylyl sulfate <=> Sulfite. Thioredoxin + 3'-Phosphoadenylyl sulfate <=> Thioredoxin disulfide + Sulfite + Adenosine 3',5'-bisphosphate (R02021, EC 1.8.4.8). Catalysed by phosphoadenosine phosphosulfate reductase: FGL86_15830.
(4) Sulfite <=> Hydrogen sulfide. Hydrogen sulfide + 3 NADP+ + 3 H2O <=> Sulfite + 3 NADPH + 3 H+ (R00858, EC 1.8.1.2). Catalysed by sulfite reductase (NADPH) flavoprotein alpha-component: FGL86_03095, FGL86_16820; sulfite reductase (NADPH) hemoprotein beta-component: FGL86_03090, FGL86_13500.

[Dimethylsulfoniopropionate (DMSP) degradation, demethylation pathway, DMSP => methanethiol (module M00990, partly present)]
(1) S,S-Dimethyl-beta-propiothetin <=> 3-(Methylthio)propanoate. Reaction R10333. No gene is listed for this step.
(2) 3-(Methylthio)propanoate <=> 3-(Methylthio)propanoyl-CoA. ATP + 3-(Methylthio)propanoate + CoA <=> AMP + Diphosphate + 3-(Methylthio)propanoyl-CoA (R10820, EC 6.2.1.44). Catalysed by 3-(methylthio)propionyl---CoA ligase: FGL86_09980.
(3) 3-(Methylthio)propanoyl-CoA <=> 3-(Methylthio)acryloyl-CoA. 3-(Methylthio)propanoyl-CoA + Acceptor <=> 3-(Methylthio)acryloyl-CoA + Reduced acceptor (R11130, EC 1.3.99.41). Catalysed by 3-(methylsulfanyl)propanoyl-CoA dehydrogenase: FGL86_09970, FGL86_11005.
(4) 3-(Methylthio)acryloyl-CoA <=> Methanethiol + Acetaldehyde. Reaction R10936. No gene is listed for this step.

[Further reactions]
  Acetyl-CoA <=> Malonyl-CoA. ATP + Acetyl-CoA + HCO3- <=> ADP + Orthophosphate + Malonyl-CoA (R00742, EC 6.4.1.2). Catalysed by acetyl-CoA carboxylase, biotin carboxylase subunit: accC (FGL86_15390); acetyl-CoA carboxylase carboxyl transferase subunit alpha: accA (FGL86_06715); acetyl-CoA carboxylase carboxyl transferase subunit beta: FGL86_15565; acetyl-CoA carboxylase biotin carboxyl carrier protein: FGL86_15385.
  3-Hydroxypropionyl-CoA <=> Propenoyl-CoA. 3-Hydroxypropionyl-CoA <=> Propenoyl-CoA + H2O (R03045, EC 4.2.1.17). Catalysed by 3-hydroxyacyl-CoA dehydrogenase / enoyl-CoA hydratase / 3-hydroxybutyryl-CoA epimerase / enoyl-CoA isomerase: fadB.
  Acetoacetyl-CoA <=> (R)-3-Hydroxybutanoyl-CoA. (R)-3-Hydroxybutanoyl-CoA + NADP+ <=> Acetoacetyl-CoA + NADPH + H+ (R01977, EC 1.1.1.36). Catalysed by acetoacetyl-CoA reductase: phbB (FGL86_01455).
  Oxaloacetate + Acetyl-CoA <=> Citrate. Citrate + CoA <=> Acetyl-CoA + H2O + Oxaloacetate (R00351, EC 2.3.3.1, 2.3.3.5). Catalysed by citrate synthase: gltA (FGL86_10120); 2-methylcitrate synthase: prpC.
  Isocitrate <=> Oxalosuccinate. Isocitrate + NADP+ <=> Oxalosuccinate + NADPH + H+ (R01899, EC 1.1.1.42). Catalysed by isocitrate dehydrogenase: FGL86_06245, FGL86_10340, FGL86_10345.
  Oxalosuccinate <=> 2-Oxoglutarate. Oxalosuccinate <=> 2-Oxoglutarate + CO2 (R00268, EC 1.1.1.42). Catalysed by isocitrate dehydrogenase: FGL86_06245, FGL86_10340, FGL86_10345.
  2-Oxoglutarate <=> L-Glutamate. L-Glutamate + NADP+ + H2O <=> 2-Oxoglutarate + Ammonia + NADPH + H+ (R00248, EC 1.4.1.13, 1.4.1.4). Catalysed by glutamate dehydrogenase (NADP+): FGL86_15775; glutamate synthase (NADPH) large chain: gltB (FGL86_01990); glutamate synthase (NADPH) small chain: FGL86_01985.
  D-Lysine <=> 6-Amino-2-oxohexanoate (R13034). Catalysed by D-lysine oxidase: FGL86_05300.
  (R)-2-Hydroxyglutarate <=> 2-Oxoglutarate (R13036, EC 1.1.-.-). Catalysed by (R)-2-hydroxyglutarate dehydrogenase: FGL86_15860.
  5-Carboxy-2-pentenoyl-CoA <=> (3S)-3-Hydroxyadipyl-CoA. 5-Carboxy-2-pentenoyl-CoA + H2O <=> (3S)-3-Hydroxyadipyl-CoA (R06942, EC 4.2.1.17). Catalysed by 3-hydroxyacyl-CoA dehydrogenase / enoyl-CoA hydratase / 3-hydroxybutyryl-CoA epimerase / enoyl-CoA isomerase: fadB.
  (3S)-3-Hydroxyadipyl-CoA <=> 3-Oxoadipyl-CoA. (3S)-3-Hydroxyadipyl-CoA + NAD+ <=> 3-Oxoadipyl-CoA + NADH + H+ (R06941, EC 1.1.1.157, 1.1.1.35). Catalysed by 3-hydroxybutyryl-CoA dehydrogenase: FGL86_09985; 3-hydroxyacyl-CoA dehydrogenase / enoyl-CoA hydratase / 3-hydroxybutyryl-CoA epimerase / enoyl-CoA isomerase: fadB.
  3-Oxoadipyl-CoA <=> Succinyl-CoA. Succinyl-CoA + Acetyl-CoA <=> CoA + 3-Oxoadipyl-CoA (R00829, EC 2.3.1.16). Catalysed by acetyl-CoA acyltransferase: fadA.
  Acetate <=> Acetyl-CoA. ATP + Acetate + CoA <=> AMP + Diphosphate + Acetyl-CoA (R00235, EC 6.2.1.1). Catalysed by acetyl-CoA synthetase: acs (FGL86_08070), FGL86_10990.
  10-Formyltetrahydrofolate <=> 5,10-Methenyltetrahydrofolate. 5,10-Methenyltetrahydrofolate + H2O <=> 10-Formyltetrahydrofolate + H+ (R01655, EC 3.5.4.9). Catalysed by methylenetetrahydrofolate dehydrogenase (NADP+) / methenyltetrahydrofolate cyclohydrolase: folD (FGL86_12735).
  5,10-Methenyltetrahydrofolate <=> 5,10-Methylenetetrahydrofolate. 5,10-Methylenetetrahydrofolate + NADP+ <=> 5,10-Methenyltetrahydrofolate + NADPH (R01220, EC 1.5.1.5). Catalysed by methylenetetrahydrofolate dehydrogenase (NADP+) / methenyltetrahydrofolate cyclohydrolase: folD.
  5,10-Methylenetetrahydrofolate <=> 5-Methyltetrahydrofolate. 5-Methyltetrahydrofolate + NAD+ <=> 5,10-Methylenetetrahydrofolate + NADH + H+ (R07168, EC 1.5.1.54). Catalysed by methylenetetrahydrofolate reductase (NADH): metF (FGL86_02665).
  (2R)-3-Sulfolactate <=> 3-Sulfopyruvate. (2R)-3-Sulfolactate + NAD+ <=> 3-Sulfopyruvate + NADH + H+ (R07136, EC 1.1.1.37). Catalysed by malate dehydrogenase: FGL86_09070.
  D-Galactonate <=> 2-Dehydro-3-deoxy-D-galactonate. D-Galactonate <=> 2-Dehydro-3-deoxy-D-galactonate + H2O (R03033, EC 4.2.1.6). Catalysed by galactonate dehydratase: dgoD (FGL86_17670).
  D-Fructose 6-phosphate <=> D-Fructose 1,6-bisphosphate. ATP + D-Fructose 6-phosphate <=> ADP + D-Fructose 1,6-bisphosphate (R00756, EC 2.7.1.11). Catalysed by ATP-dependent phosphofructokinase / diphosphate-dependent phosphofructokinase: FGL86_15360.
  Oxaloacetate <=> Phosphoenolpyruvate. ATP + Oxaloacetate <=> ADP + Phosphoenolpyruvate + CO2 (R00341, EC 4.1.1.49). Catalysed by phosphoenolpyruvate carboxykinase (ATP): FGL86_08990.
